HB (cumbof/muODE): thiamine salvage IV (yeast)
Organism: an organism or community that the file does not name
6 reactions and 5 genes.

1. ATP:4-amino-5-hydroxymethyl-2-methylpyrimidine 5-phosphotransferase, EC 2.7.1.49
   ATP + Toxopyrimidine => H+ + ADP + 4-Amino-5-phosphomethyl-2-methylpyrimidine  (cytosol)
   Genes: DS996843_1_164
   KEGG R03471; MetaNetX MNXR100664

2. ATP:4-amino-2-methyl-5-phosphomethylpyrimidine phosphotransferase, EC 2.7.4.7
   H+ + ATP + 4-Amino-5-phosphomethyl-2-methylpyrimidine <=> ADP + 4-Amino-2-methyl-5-diphosphomethylpyrimidine  (cytosol)
   Genes: DS996843_1_164
   KEGG R04509; MetaNetX MNXR103045

3. 2-methyl-4-amino-5-hydroxymethylpyrimidine-diphosphate:4-methyl-5-(2-phosphoethyl)-thiazole 2-methyl-4-aminopyridine-5-methenyltransferase, EC 2.5.1.3
   4-Methyl-5--2-phosphoethyl-thiazole + 4-Amino-2-methyl-5-diphosphomethylpyrimidine => PPi + Thiamine phosphate  (cytosol)
   Genes: DS996842_1_289
   KEGG R03223; MetaNetX MNXR104908

4. thiamin monophosphate phosphohydrolase, EC 3.1.3.2, 3.1.3.1
   H2O + Thiamine phosphate => Phosphate + Thiamin  (cytosol)
   Genes: DS996842_1_317 or DS996851_1_30
   KEGG R02135; MetaNetX MNXR104823

5. thiamine-phosphate diphosphorylase, EC 2.5.1.3
   H+ + 4-Amino-2-methyl-5-diphosphomethylpyrimidine + 2-(2-Carboxy-4-methylthiazol-5-yl)ethyl phosphate => PPi + CO2 + Thiamine phosphate  (cytosol)
   Genes: DS996842_1_289

6. ATP:4-methyl-5-(2-hydroxyethyl)-thiazole 2-phosphotransferase, EC 2.7.1.50
   ATP + 4-Methyl-5--2-hydroxyethyl-thiazole => H+ + ADP + 4-Methyl-5--2-phosphoethyl-thiazole  (cytosol)
   Genes: DS996842_1_290
   KEGG R04448; MetaNetX MNXR100611

Genes: DS996842_1_317, DS996851_1_30, DS996842_1_289, DS996843_1_164, DS996842_1_290